One subsystem of iCN718 strain model 470.1869, a genome-scale metabolic model of Acinetobacter baumannii strain 470.1869: 7 reactions and 8 genes.

- H2O + Selenocystathionine -> H+ + Ammonium + Pyruvate + Selenohomocysteine in the cytosol. Selenocystathionine L-homocysteine-lyase (deaminating), cytosol (EC 4.4.1.8), encoded by ABAYE0405.
- H2O + Se-Adenosylselenohomocysteine <-> Adenosine + H+ + Selenohomocysteine in the cytosol. Se-Adenosylselenohomocysteine hydrolase (EC 3.3.1.1), encoded by ABAYE1142.
- H2O + Se-Adenosylselenohomocysteine -> Adenosine + Selenohomocysteine in the cytosol. Se-Adenosylselenohomocysteine hydrolase (EC 3.3.1.1), no gene assigned.
- ATP C10H12N5O13P3 + H2O + Selenomethionine -> Phosphate + Diphosphate + Se-Adenosylselenomethionine in the cytosol. Selenomethionine adenosyltransferase (EC 2.5.1.6), encoded by ABAYE2118.
- ATP C10H12N5O13P3 + H+ + Selenate <-> Adenylylselenate + Diphosphate in the cytosol. Selenate adenylyltransferase (EC 2.7.7.4), encoded by ABAYE2790 and ABAYE2791.
- O-Acetyl-L-serine + Selenide -> Acetate + 2 H+ + Selenocysteine in the cytosol. O3-Acetyl-L-serine acetate-lyase (adding hydrogen sulfide), cytosol (EC 2.5.1.47), encoded by ABAYE3184 or ABAYE3696.
- NADPH + Selenocysteine <-> L-Alanine + NADP+ + Selenide in the cytosol. Selenocysteine lyase (nadph), encoded by ABAYE2250.

Subsystem: Selenoamino acid metabolism